Pathway: Fatty acid metabolism - Herpailurus yagouaroundi (jaguarundi) (part 2 of 2)
KEGG pathway pyu01212
Organism: Herpailurus yagouaroundi (jaguarundi) (Eukaryotes > Animals > Mammals > Carnivora)
Genes are placed on KEGG's reference pathway by orthology. The organism may not use every step.

## beta-Oxidation (module M00087, complete in this genome)
(25) Butanoyl-CoA <=> Crotonoyl-CoA. Butanoyl-CoA + FAD <=> FADH2 + Crotonoyl-CoA (R01175, EC 1.3.3.6, 1.3.8.1, 1.3.8.7). Catalysed by acyl-CoA oxidase: ACOX1, ACOX3; butyryl-CoA dehydrogenase: ACADS; acyl-CoA dehydrogenase: ACADM; short-chain 2-methylacyl-CoA dehydrogenase: ACADSB.
(26) Crotonoyl-CoA <=> (S)-3-Hydroxybutanoyl-CoA. (S)-3-Hydroxybutanoyl-CoA <=> Crotonoyl-CoA + H2O (R03026, EC 4.2.1.17). Catalysed by enoyl-CoA hydratase: ECHS1; enoyl-CoA hydratase / 3-hydroxyacyl-CoA dehydrogenase / 3,2-trans-enoyl-CoA isomerase: EHHADH; enoyl-CoA hydratase / long-chain 3-hydroxyacyl-CoA dehydrogenase: HADHA.
(27) (S)-3-Hydroxybutanoyl-CoA <=> Acetoacetyl-CoA. (S)-3-Hydroxybutanoyl-CoA + NAD+ <=> Acetoacetyl-CoA + NADH + H+ (R01975, EC 1.1.1.35). Catalysed by 3-hydroxyacyl-CoA dehydrogenase: HADH; enoyl-CoA hydratase / 3-hydroxyacyl-CoA dehydrogenase / 3,2-trans-enoyl-CoA isomerase: EHHADH.
(28) Acetoacetyl-CoA <=> Acetyl-CoA. 2 Acetyl-CoA <=> CoA + Acetoacetyl-CoA (R00238, EC 2.3.1.16, 2.3.1.9). Catalysed by acetyl-CoA C-acetyltransferase: ACAT2, ACAT1; acetyl-CoA acyltransferase 2: ACAA2; acetyl-CoA acyltransferase: HADHB; acetyl-CoA acyltransferase 1: ACAA1.

## Fatty acid elongation in mitochondria (module M00085, complete in this genome)
(1) Acyl-CoA + Acetyl-CoA => 3-Oxoacyl-CoA. Acyl-CoA + Acetyl-CoA <=> CoA + 3-Oxoacyl-CoA (R00391, EC 2.3.1.16). Catalysed by acetyl-CoA acyltransferase 2: ACAA2; acetyl-CoA acyltransferase: HADHB.
(2) 3-Oxoacyl-CoA => (3S)-3-Hydroxyacyl-CoA. (3S)-3-Hydroxyacyl-CoA + NAD+ <=> 3-Oxoacyl-CoA + NADH + H+ (R01778, EC 1.1.1.211, 1.1.1.35). Catalysed by 3-hydroxyacyl-CoA dehydrogenase: HADH; enoyl-CoA hydratase / long-chain 3-hydroxyacyl-CoA dehydrogenase: HADHA.
(3) (3S)-3-Hydroxyacyl-CoA => trans-2,3-Dehydroacyl-CoA. (3S)-3-Hydroxyacyl-CoA <=> trans-2,3-Dehydroacyl-CoA + H2O (R02685, EC 4.2.1.17). Catalysed by enoyl-CoA hydratase: ECHS1; enoyl-CoA hydratase / long-chain 3-hydroxyacyl-CoA dehydrogenase: HADHA.
(4) trans-2,3-Dehydroacyl-CoA => Acyl-CoA. Acyl-CoA + NADP+ <=> trans-2,3-Dehydroacyl-CoA + NADPH + H+ (R07162, EC 1.3.1.38). Catalysed by mitochondrial enoyl-[acyl-carrier protein] reductase / trans-2-enoyl-CoA reductase: MECR.
(5) From the substrate of step 1: Butanoyl-CoA + Acetyl-CoA <=> 3-Oxohexanoyl-CoA. Reaction R01177 (ACAT2, ACAT1, ACAA2, HADHB, ACAA1), as in step 24 of module M00087.
(6) 3-Oxohexanoyl-CoA <=> (S)-Hydroxyhexanoyl-CoA. Reaction R04748 (HADH, EHHADH, HADHA), as in step 23 of module M00087.
(7) (S)-Hydroxyhexanoyl-CoA <=> trans-Hex-2-enoyl-CoA. Reaction R04749 (ECHS1, EHHADH, HADHA), as in step 22 of module M00087.
(8) trans-Hex-2-enoyl-CoA => Hexanoyl-CoA. trans-Hex-2-enoyl-CoA + NADPH + H+ <=> Hexanoyl-CoA + NADP+ (R06985, EC 1.3.1.38). Catalysed by mitochondrial enoyl-[acyl-carrier protein] reductase / trans-2-enoyl-CoA reductase: MECR.
(9) Hexanoyl-CoA + Acetyl-CoA <=> 3-Oxooctanoyl-CoA. Reaction R04747 (ACAA2, HADHB, ACAA1), as in step 20 of module M00087.
(10) 3-Oxooctanoyl-CoA <=> (S)-3-Hydroxyoctanoyl-CoA. Reaction R04745 (HADH, EHHADH, HADHA), as in step 19 of module M00087.
(11) (S)-3-Hydroxyoctanoyl-CoA <=> trans-Oct-2-enoyl-CoA. Reaction R04746 (ECHS1, EHHADH, HADHA), as in step 18 of module M00087.
(12) trans-Oct-2-enoyl-CoA => Octanoyl-CoA. Octanoyl-CoA + NADP+ <=> trans-Oct-2-enoyl-CoA + NADPH + H+ (R03776, EC 1.3.1.38). Catalysed by mitochondrial enoyl-[acyl-carrier protein] reductase / trans-2-enoyl-CoA reductase: MECR.
(13) Octanoyl-CoA + Acetyl-CoA <=> 3-Oxodecanoyl-CoA. Reaction R03778 (ACAA2, HADHB, ACAA1), as in step 16 of module M00087.
(14) 3-Oxodecanoyl-CoA <=> (S)-Hydroxydecanoyl-CoA. Reaction R04743 (HADH, EHHADH, HADHA), as in step 15 of module M00087.
(15) (S)-Hydroxydecanoyl-CoA <=> trans-Dec-2-enoyl-CoA. Reaction R04744 (ECHS1, EHHADH, HADHA), as in step 14 of module M00087.
(16) trans-Dec-2-enoyl-CoA => Decanoyl-CoA. Decanoyl-CoA + NADP+ <=> trans-Dec-2-enoyl-CoA + NADPH + H+ (R04753, EC 1.3.1.38). Catalysed by mitochondrial enoyl-[acyl-carrier protein] reductase / trans-2-enoyl-CoA reductase: MECR.
(17) Decanoyl-CoA + Acetyl-CoA <=> 3-Oxododecanoyl-CoA. Reaction R04742 (ACAA2, HADHB, ACAA1), as in step 12 of module M00087.
(18) 3-Oxododecanoyl-CoA <=> (S)-3-Hydroxydodecanoyl-CoA. Reaction R04741 (HADH, EHHADH, HADHA), as in step 11 of module M00087.
(19) (S)-3-Hydroxydodecanoyl-CoA <=> 2-trans-Dodecenoyl-CoA. Reaction R04170 (ECHS1, EHHADH, HADHA), as in step 10 of module M00087.
(20) 2-trans-Dodecenoyl-CoA => Lauroyl-CoA. Lauroyl-CoA + NADP+ <=> 2-trans-Dodecenoyl-CoA + NADPH + H+ (R03856, EC 1.3.1.38). Catalysed by mitochondrial enoyl-[acyl-carrier protein] reductase / trans-2-enoyl-CoA reductase: MECR.
(21) Lauroyl-CoA + Acetyl-CoA <=> 3-Oxotetradecanoyl-CoA. Reaction R03858 (ACAA2, HADHB, ACAA1), as in step 8 of module M00087.
(22) 3-Oxotetradecanoyl-CoA <=> (S)-3-Hydroxytetradecanoyl-CoA. Reaction R04739 (HADH, EHHADH, HADHA), as in step 7 of module M00087.
(23) (S)-3-Hydroxytetradecanoyl-CoA <=> trans-Tetradec-2-enoyl-CoA. Reaction R04740 (ECHS1, EHHADH, HADHA), as in step 6 of module M00087.
(24) trans-Tetradec-2-enoyl-CoA => Tetradecanoyl-CoA. Tetradecanoyl-CoA + NADP+ <=> trans-Tetradec-2-enoyl-CoA + NADPH + H+ (R03989, EC 1.3.1.38). Catalysed by mitochondrial enoyl-[acyl-carrier protein] reductase / trans-2-enoyl-CoA reductase: MECR.
(25) Tetradecanoyl-CoA + Acetyl-CoA <=> 3-Oxopalmitoyl-CoA. Reaction R03991 (ACAA2, HADHB, ACAA1), as in step 4 of module M00087.
(26) 3-Oxopalmitoyl-CoA <=> (S)-3-Hydroxyhexadecanoyl-CoA. Reaction R04737 (HADH, EHHADH, HADHA), as in step 3 of module M00087.
(27) (S)-3-Hydroxyhexadecanoyl-CoA <=> trans-Hexadec-2-enoyl-CoA. Reaction R04738 (ECHS1, EHHADH, HADHA), as in step 2 of module M00087.
(28) trans-Hexadec-2-enoyl-CoA => Palmitoyl-CoA. Palmitoyl-CoA + NADP+ <=> trans-Hexadec-2-enoyl-CoA + NADPH + H+ (R01278, EC 1.3.1.38). Catalysed by mitochondrial enoyl-[acyl-carrier protein] reductase / trans-2-enoyl-CoA reductase: MECR.

## beta-Oxidation, peroxisome, VLCFA (module M00861, complete in this genome)
(1) (6Z,9Z,12Z,15Z,18Z,21Z)-Tetracosahexaenoyl-CoA => (2E,6Z,9Z,12Z,15Z,18Z,21Z)-Tetracosaheptaenoyl-CoA. (6Z,9Z,12Z,15Z,18Z,21Z)-Tetracosahexaenoyl-CoA + Oxygen <=> (2E,6Z,9Z,12Z,15Z,18Z,21Z)-Tetracosaheptaenoyl-CoA + Hydrogen peroxide (R07934, EC 1.3.3.6). Catalysed by acyl-CoA oxidase: ACOX1, ACOX3.
(2) (2E,6Z,9Z,12Z,15Z,18Z,21Z)-Tetracosaheptaenoyl-CoA => (3R,6Z,9Z,12Z,15Z,18Z,21Z)-3-Hydroxytetracosahexaenoyl-CoA. (3R,6Z,9Z,12Z,15Z,18Z,21Z)-3-Hydroxytetracosahexaenoyl-CoA <=> (2E,6Z,9Z,12Z,15Z,18Z,21Z)-Tetracosaheptaenoyl-CoA + H2O (R07935, EC 4.2.1.119). Catalysed by (3R)-3-hydroxyacyl-CoA dehydrogenase / 3a,7a,12a-trihydroxy-5b-cholest-24-enoyl-CoA hydratase / enoyl-CoA hydratase 2: HSD17B4 (121010581).
(3) (3R,6Z,9Z,12Z,15Z,18Z,21Z)-3-Hydroxytetracosahexaenoyl-CoA => (6Z,9Z,12Z,15Z,18Z,21Z)-3-Oxotetracosahexaenoyl-CoA. (3R,6Z,9Z,12Z,15Z,18Z,21Z)-3-Hydroxytetracosahexaenoyl-CoA + NAD+ <=> (6Z,9Z,12Z,15Z,18Z,21Z)-3-Oxotetracosahexaenoyl-CoA + NADH + H+ (R07936, EC 1.1.1.-). Catalysed by (3R)-3-hydroxyacyl-CoA dehydrogenase / 3a,7a,12a-trihydroxy-5b-cholest-24-enoyl-CoA hydratase / enoyl-CoA hydratase 2: HSD17B4.
(4) (6Z,9Z,12Z,15Z,18Z,21Z)-3-Oxotetracosahexaenoyl-CoA => (4Z,7Z,10Z,13Z,16Z,19Z)-Docosahexaenoyl-CoA. (4Z,7Z,10Z,13Z,16Z,19Z)-Docosahexaenoyl-CoA + Acetyl-CoA <=> CoA + (6Z,9Z,12Z,15Z,18Z,21Z)-3-Oxotetracosahexaenoyl-CoA (R07937, EC 2.3.1.16, 2.3.1.176). Catalysed by acetyl-CoA acyltransferase 1: ACAA1; sterol carrier protein 2: SCP2 (121027139).
(5) New starting compound: (6Z,9Z,12Z,15Z,18Z)-Tetracosapentaenoyl-CoA => (2E,6Z,9Z,12Z,15Z,18Z)-Tetracosahexaenoyl-CoA. (6Z,9Z,12Z,15Z,18Z)-Tetracosapentaenoyl-CoA + Oxygen <=> (2E,6Z,9Z,12Z,15Z,18Z)-Tetracosahexaenoyl-CoA + Hydrogen peroxide (R07950, EC 1.3.3.6). Catalysed by acyl-CoA oxidase: ACOX1, ACOX3.
(6) (2E,6Z,9Z,12Z,15Z,18Z)-Tetracosahexaenoyl-CoA => (3R,6Z,9Z,12Z,15Z,18Z)-3-Hydroxytetracosapentaenoyl-CoA. (3R,6Z,9Z,12Z,15Z,18Z)-3-Hydroxytetracosapentaenoyl-CoA <=> (2E,6Z,9Z,12Z,15Z,18Z)-Tetracosahexaenoyl-CoA + H2O (R07951, EC 4.2.1.119). Catalysed by (3R)-3-hydroxyacyl-CoA dehydrogenase / 3a,7a,12a-trihydroxy-5b-cholest-24-enoyl-CoA hydratase / enoyl-CoA hydratase 2: HSD17B4.
(7) (3R,6Z,9Z,12Z,15Z,18Z)-3-Hydroxytetracosapentaenoyl-CoA => (6Z,9Z,12Z,15Z,18Z)-3-Oxotetracosapentaenoyl-CoA. (3R,6Z,9Z,12Z,15Z,18Z)-3-Hydroxytetracosapentaenoyl-CoA + NAD+ <=> (6Z,9Z,12Z,15Z,18Z)-3-Oxotetracosapentaenoyl-CoA + NADH + H+ (R07952, EC 1.1.1.-). Catalysed by (3R)-3-hydroxyacyl-CoA dehydrogenase / 3a,7a,12a-trihydroxy-5b-cholest-24-enoyl-CoA hydratase / enoyl-CoA hydratase 2: HSD17B4.
(8) (6Z,9Z,12Z,15Z,18Z)-3-Oxotetracosapentaenoyl-CoA => (4Z,7Z,10Z,13Z,16Z)-Docosapentaenoyl-CoA. (4Z,7Z,10Z,13Z,16Z)-Docosapentaenoyl-CoA + Acetyl-CoA <=> CoA + (6Z,9Z,12Z,15Z,18Z)-3-Oxotetracosapentaenoyl-CoA (R07953, EC 2.3.1.16, 2.3.1.176). Catalysed by acetyl-CoA acyltransferase 1: ACAA1; sterol carrier protein 2: SCP2.

## Fatty acid biosynthesis, initiation (module M00082, complete in this genome)
(1) Acetyl-CoA => Malonyl-CoA. ATP + Acetyl-CoA + HCO3- <=> ADP + Orthophosphate + Malonyl-CoA (R00742, EC 6.4.1.2). Catalysed by acetyl-CoA carboxylase / biotin carboxylase 1: ACACA (121017073).
(2) Malonyl-CoA => Malonyl-[acyl-carrier protein]. Malonyl-CoA + Acyl-carrier protein <=> CoA + Malonyl-[acyl-carrier protein] (R01626, EC 2.3.1.39, 2.3.1.85). Catalysed by [acyl-carrier-protein] S-malonyltransferase: MCAT (121040216); fatty acid synthase, animal type: FASN.
(3) From the substrate of step 1: Acetyl-CoA => Acetyl-[acyl-carrier protein]. Acetyl-CoA + Acyl-carrier protein <=> CoA + Acetyl-[acyl-carrier protein] (R01624, EC 2.3.1.85). Catalysed by fatty acid synthase, animal type: FASN.
(4) Acetyl-[acyl-carrier protein] + Malonyl-[acyl-carrier protein] => Acetoacetyl-[acp]. Reaction R04355 (FASN, OXSM), as in step 1 of module M00083.

## Further reactions
  Hexadecanoic acid => Palmitoyl-CoA. ATP + Hexadecanoic acid + CoA <=> AMP + Palmitoyl-CoA + Diphosphate (R01280, EC 6.2.1.3). Catalysed by long-chain-fatty-acid---CoA ligase: ACSL6 (121010671), ACSL3 (121014501), ACSL4 (121025753), ACSL5 (121037233), ACSL1 (121039677); long-chain-fatty-acid---CoA ligase: 121021361, 121021412, ACSBG1 (121042254).
  Hexadecanoyl-[acp] => Hexadecanoic acid. Hexadecanoyl-[acp] + H2O <=> Acyl-carrier protein + Hexadecanoic acid (R01706, EC 2.3.1.85). Catalysed by fatty acid synthase, animal type: FASN.
  Hexadecanoyl-[acp] => 3-Oxostearoyl-[acp]. Hexadecanoyl-[acp] + Malonyl-[acyl-carrier protein] <=> 3-Oxostearoyl-[acp] + Acyl-carrier protein + CO2 (R07762, EC 2.3.1.179, 2.3.1.199). Catalysed by 3-oxoacyl-[acyl-carrier-protein] synthase II: OXSM; elongation of very long chain fatty acids protein 6: ELOVL6 (121031001).
  Palmitoyl-CoA => Hexadecanoic acid. Palmitoyl-CoA + H2O <=> CoA + Hexadecanoic acid (R01274, EC 3.1.2.22). Catalysed by palmitoyl-protein thioesterase: PPT2 (121022319), PPT1 (121026917).
  Palmitoyl-CoA => 3-Oxostearoyl-CoA. Malonyl-CoA + Palmitoyl-CoA <=> 3-Oxostearoyl-CoA + CoA + CO2 (R07758, EC 2.3.1.199). Catalysed by elongation of very long chain fatty acids protein 6: ELOVL6.
  3-Oxostearoyl-CoA => 3-Hydroxyoctadecanoyl-CoA. 3-Oxostearoyl-CoA + NADPH + H+ <=> 3-Hydroxyoctadecanoyl-CoA + NADP+ (R07759, EC 1.1.1.330). Catalysed by 17beta-estradiol 17-dehydrogenase / very-long-chain 3-oxoacyl-CoA reductase: HSD17B12 (121043519).
  3-Hydroxyoctadecanoyl-CoA => (2E)-Octadecenoyl-CoA. 3-Hydroxyoctadecanoyl-CoA <=> (2E)-Octadecenoyl-CoA + H2O (R07760, EC 4.2.1.134). Catalysed by very-long-chain (3R)-3-hydroxyacyl-CoA dehydratase: HACD1 (121014756), HACD4 (121034516), HACD2 (121036342), HACD3 (121041854).
  (2E)-Octadecenoyl-CoA => Stearoyl-CoA. (2E)-Octadecenoyl-CoA + NADPH + H+ <=> Stearoyl-CoA + NADP+ (R07761, EC 1.3.1.93). Catalysed by very-long-chain enoyl-CoA reductase: TECR (121024688).
  Links Stearoyl-CoA and Oleoyl-CoA. Stearoyl-CoA + 2 Ferrocytochrome b5 + Oxygen + 2 H+ <=> Oleoyl-CoA + 2 Ferricytochrome b5 + 2 H2O (R02222, EC 1.14.19.1). Catalysed by stearoyl-CoA desaturase (Delta-9 desaturase): SCD5 (121033492), SCD (121037111).
  Linoleoyl-CoA => gamma-Linolenoyl-CoA. Linoleoyl-CoA + 2 Ferrocytochrome b5 + Oxygen + 2 H+ <=> gamma-Linolenoyl-CoA + 2 Ferricytochrome b5 + 2 H2O (R03814, EC 1.14.19.3). Catalysed by acyl-CoA 6-desaturase (Delta-6 desaturase): FADS2 (121043312).
  (9Z,12Z,15Z)-Octadecatrienoyl-CoA => (6Z,9Z,12Z,15Z)-Octadecatetraenoyl-CoA. (9Z,12Z,15Z)-Octadecatrienoyl-CoA + 2 Ferrocytochrome b5 + Oxygen + 2 H+ <=> (6Z,9Z,12Z,15Z)-Octadecatetraenoyl-CoA + 2 Ferricytochrome b5 + 2 H2O (R07933, EC 1.14.19.3). Catalysed by acyl-CoA 6-desaturase (Delta-6 desaturase): FADS2.
  Oleoyl-CoA => (6Z,9Z)-Octadecadienoyl-CoA. Oleoyl-CoA + 2 Ferrocytochrome b5 + Oxygen + 2 H+ <=> (6Z,9Z)-Octadecadienoyl-CoA + 2 Ferricytochrome b5 + 2 H2O (R12167, EC 1.14.19.3). Catalysed by acyl-CoA 6-desaturase (Delta-6 desaturase): FADS2.
  L-Palmitoylcarnitine => Palmitoyl-CoA. Palmitoyl-CoA + L-Carnitine <=> CoA + L-Palmitoylcarnitine (R01923, EC 2.3.1.21). Catalysed by carnitine O-palmitoyltransferase 1, liver isoform: CPT1A (121023799); carnitine O-palmitoyltransferase 2: CPT2 (121027147); carnitine O-palmitoyltransferase 1, muscle isoform: CPT1B (121040099); carnitine O-palmitoyltransferase 1, brain isoform: CPT1C (121018788).
  (9Z,12Z,15Z,18Z,21Z)-Tetracosapentaenoyl-CoA => (6Z,9Z,12Z,15Z,18Z,21Z)-Tetracosahexaenoyl-CoA. (9Z,12Z,15Z,18Z,21Z)-Tetracosapentaenoyl-CoA + 2 Ferrocytochrome b5 + Oxygen + 2 H+ <=> (6Z,9Z,12Z,15Z,18Z,21Z)-Tetracosahexaenoyl-CoA + 2 Ferricytochrome b5 + 2 H2O (R11110, EC 1.14.19.3). Catalysed by acyl-CoA 6-desaturase (Delta-6 desaturase): FADS2.
  (9Z,12Z,15Z,18Z)-Tetracosatetraenoyl-CoA => (6Z,9Z,12Z,15Z,18Z)-Tetracosapentaenoyl-CoA. (9Z,12Z,15Z,18Z)-Tetracosatetraenoyl-CoA + 2 Ferrocytochrome b5 + Oxygen + 2 H+ <=> (6Z,9Z,12Z,15Z,18Z)-Tetracosapentaenoyl-CoA + 2 Ferricytochrome b5 + 2 H2O (R11111, EC 1.14.19.3). Catalysed by acyl-CoA 6-desaturase (Delta-6 desaturase): FADS2.
  Icosenoyl-CoA => (8Z,11Z)-Icosadienoyl-CoA. Icosenoyl-CoA + 2 Ferrocytochrome b5 + Oxygen + 2 H+ <=> (8Z,11Z)-Icosadienoyl-CoA + 2 Ferricytochrome b5 + 2 H2O (R12168, EC 1.14.19.3). Catalysed by acyl-CoA 6-desaturase (Delta-6 desaturase): FADS2.
  (8Z,11Z)-Icosadienoyl-CoA => (5Z,8Z,11Z)-Icosatrienoyl-CoA. (8Z,11Z)-Icosadienoyl-CoA + 2 Ferrocytochrome b5 + Oxygen + 2 H+ <=> (5Z,8Z,11Z)-Icosatrienoyl-CoA + 2 Ferricytochrome b5 + 2 H2O (R12169, EC 1.14.19.44). Catalysed by acyl-CoA (8-3)-desaturase (Delta-5 desaturase): FADS1 (121043898).
  (11Z,14Z,17Z)-Icosatrienoyl-CoA => (8Z,11Z,14Z,17Z)-Icosatetraenoyl-CoA. (11Z,14Z,17Z)-Icosatrienoyl-CoA + 2 Ferrocytochrome b5 + Oxygen + 2 H+ <=> (8Z,11Z,14Z,17Z)-Icosatetraenoyl-CoA + 2 Ferricytochrome b5 + 2 H2O (R12170, EC 1.14.19.3). Catalysed by acyl-CoA 6-desaturase (Delta-6 desaturase): FADS2.
  (8Z,11Z,14Z,17Z)-Icosatetraenoyl-CoA => (5Z,8Z,11Z,14Z,17Z)-Icosapentaenoyl-CoA. (8Z,11Z,14Z,17Z)-Icosatetraenoyl-CoA + 2 Ferrocytochrome b5 + Oxygen + 2 H+ <=> (5Z,8Z,11Z,14Z,17Z)-Icosapentaenoyl-CoA + 2 Ferricytochrome b5 + 2 H2O (R11060, EC 1.14.19.44). Catalysed by acyl-CoA (8-3)-desaturase (Delta-5 desaturase): FADS1.
  (11Z,14Z)-Icosadienoyl-CoA => 8,11,14-Eicosatrienoyl-CoA. (11Z,14Z)-Icosadienoyl-CoA + 2 Ferrocytochrome b5 + Oxygen + 2 H+ <=> 8,11,14-Eicosatrienoyl-CoA + 2 Ferricytochrome b5 + 2 H2O (R12171, EC 1.14.19.3). Catalysed by acyl-CoA 6-desaturase (Delta-6 desaturase): FADS2.
  8,11,14-Eicosatrienoyl-CoA => Arachidonyl-CoA. 8,11,14-Eicosatrienoyl-CoA + 2 Ferrocytochrome b5 + Oxygen + 2 H+ <=> Arachidonyl-CoA + 2 Ferricytochrome b5 + 2 H2O (R11059, EC 1.14.19.44). Catalysed by acyl-CoA (8-3)-desaturase (Delta-5 desaturase): FADS1.
  Malonate => Malonyl-CoA. ATP + Malonate + CoA <=> AMP + Diphosphate + Malonyl-CoA (R12300, EC 6.2.1.76, 6.2.1.-). Catalysed by malonyl-CoA/methylmalonyl-CoA synthetase: ACSF3 (121009936).

## Other genes on the map
  ELOVL2 (121020305): elongation of very long chain fatty acids protein 2 [K10205; EC 2.3.1.199]
  ELOVL5 (121029593): elongation of very long chain fatty acids protein 5 isoform X1 [K10244; EC 2.3.1.199]
  ELOVL1 (121026990): elongation of very long chain fatty acids protein 1 isoform X1 [K10247; EC 2.3.1.199]
  ELOVL3 (121037156): elongation of very long chain fatty acids protein 3 [K10248; EC 2.3.1.199]
  121021949: elongation of very long chain fatty acids protein 4 [K10249; EC 2.3.1.199]
  ELOVL4 (121029706): elongation of very long chain fatty acids protein 4 [K10249; EC 2.3.1.199]
  ELOVL7 (121015528): elongation of very long chain fatty acids protein 7 [K10250; EC 2.3.1.199]
  HSD17B8 (121029274): estradiol 17-beta-dehydrogenase 8 [K13370; EC 1.1.1.62, 1.1.1.239]

## Modules complete in this genome
  beta-Oxidation, acyl-CoA synthesis (M00086)
  Fatty acid elongation in endoplasmic reticulum (M00415)
  Fatty acid biosynthesis, initiation (M00082)
  Fatty acid biosynthesis, elongation (M00083)
  Fatty acid elongation in mitochondria (M00085)
  beta-Oxidation (M00087)
  beta-Oxidation, peroxisome, VLCFA (M00861)
  Fatty acid biosynthesis in mitochondria, animals (M00873)
